DNA replication - Nocardioides sp. QY071
KEGG pathway nocq03030
Organism: Nocardioides sp. QY071 (Prokaryotes > Bacteria > Actinomycetota > Nocardioides)
Derived from the reference map by orthology, which does not show that the pathway is active here.
Only part of this genome's gene assignments is listed here.
Class: Genetic Information Processing > Replication and repair

A complex network of interacting proteins and enzymes is required for DNA replication. Generally, DNA replication follows a multistep enzymatic pathway. At the DNA replication fork, a DNA helicase (DnaB or MCM complex) precedes the DNA synthetic machinery and unwinds the duplex parental DNA in cooperation with the SSB or RPA. On the leading strand, replication occurs continuously in a 5 to 3 direction, whereas on the lagging strand, DNA replication occurs discontinuously by synthesis and joining of short Okazaki fragments. In prokaryotes, the leading strand replication apparatus consists of a DNA polymerase (pol III core), a sliding clamp (beta), and a clamp loader (gamma delta complex). The DNA primase (DnaG) is needed to form RNA primers. Normally, during replication of the lagging-strand DNA template, an RNA primer is removed either by an RNase H or by the 5 to 3 exonuclease activity of DNA pol I, and the DNA ligase joins the Okazaki fragments. In eukaryotes, three DNA polymerases (alpha, delta, and epsilon) have been identified. DNA primase forms a permanent complex with DNA polymerase alpha. PCNA and RFC function as a clamp and a clamp loader. FEN 1 and RNase H1 remove the RNA from the Okazaki fragments and DNA ligase I joins the DNA.

Genes:
* ligA (QI633_07310): DNA ligase (NAD+) [K01972; EC 6.5.1.2]
* dnaB (QI633_26730): replicative DNA helicase [K02314; EC 5.6.2.3]
* dnaG (QI633_09490): DNA primase [K02316; EC 2.7.7.101]
* polA (QI633_15180): DNA polymerase I [K02335; EC 2.7.7.7]
* dnaE (QI633_15400): DNA polymerase III subunit alpha [K02337; EC 2.7.7.7]
* dnaN (QI633_00010): DNA polymerase III subunit beta [K02338; EC 2.7.7.7]
* holA (QI633_09020): DNA polymerase III subunit delta [K02340; EC 2.7.7.7]
* rnhA (QI633_16450): ribonuclease HI [K03469; EC 3.1.26.4]
* QI633_09945: bifunctional RNase H/acid phosphatase [K22316; EC 3.1.26.4, 3.1.3.73]
